De Novo Triacylglycerol Biosynthesis TG(20:0/i-20:0/i-22:0) (SMP0109429, PW110472)

Organism: Bos taurus
Category: Metabolic

Summary:
A triglyceride (TG, triacylglycerol, TAG, or triacylglyceride) is an ester derived from glycerol and three fatty acids. Triglycerides are the main constituents of body fat in humans and other animals, as well as vegetable fat. They are also present in the blood to enable the bidirectional transference of adipose fat and blood glucose from the liver, and are a major component of human skin oils (Wikipedia). De novo biosynthesis of triglycerides is also known as the phosphatidic acid pathway, and it is mainly associated with the liver and adipose tissue. All membrane-localized enzymes are coloured dark green in the image. First, dihydroxyacetone phosphate (or glycerone phosphate) from glycolysis is used by the cytosolic enzyme glycerol-3-phosphate dehydrogenase [NAD(+)] to synthesize sn-glycerol 3-phosphate. Second, the mitochondrial outer membrane enzyme glycerol-3-phosphate acyltransferase esterifies an acyl-group to the sn-1 position of sn-glycerol 3-phosphate to form 1-acyl-sn-glycerol 3-phosphate (lysophosphatidic acid or LPA). The next three steps are localized to the endoplasmic reticulum membrane. The enzyme 1-acyl-sn-glycerol-3-phosphate acyltransferase converts LPA into phosphatidic acid (1,2-diacyl-sn-glycerol 3-phosphate) by esterifying an acyl-group to the sn-2 position of the glycerol backbone. Next, magnesium-dependent phosphatidate phosphatase catalyzes the conversion of phosphatidic acid into diacylglycerol. Last, the enzyme diacylglycerol O-acyltransferase synthesizes triacylglycerol from diacylglycerol and a fatty acyl-CoA.

Reactions and transport:
1. NADH + Dihydroxyacetone phosphate + Hydrogen Ion => NAD + Glycerol 3-phosphate; catalysed by Glycerol-3-phosphate dehydrogenase [NAD(+)], cytoplasmic (GPD1)
2. Eicosanoyl-CoA + Glycerol 3-phosphate => Coenzyme A + LPA(20:0/0:0); catalysed by Dihydroxyacetone phosphate acyltransferase (GNPAT)
3. Transport: LPA(20:0/0:0) [Mitochondrial Outer Membrane] => LPA(20:0/0:0) [Endoplasmic Reticulum Membrane]
4. LPA(20:0/0:0) + Isoeicosanoyl-CoA => Coenzyme A + PA(20:0/i-20:0); catalysed by 1-acyl-sn-glycerol-3-phosphate acyltransferase alpha (AGPAT1)
5. Water + PA(20:0/i-20:0) => DG(20:0/i-20:0/0:0) + Phosphate; catalysed by Lipin 1 (LPIN1)
6. Isodocosanoyl-CoA + DG(20:0/i-20:0/0:0) => Coenzyme A + TG(20:0/i-20:0/i-22:0); catalysed by Diacylglycerol O-acyltransferase 1 (DGAT1)

Linked pathways:
Glycolysis via Dihydroxyacetone phosphate

Proteins:
Glycerol-3-phosphate dehydrogenase [NAD(+)], cytoplasmic (GPD1, Q5EA88); Dihydroxyacetone phosphate acyltransferase (GNPAT, A4IF87); Lipin 1 (LPIN1, E1BPE8); Diacylglycerol O-acyltransferase 1 (DGAT1, Q8MK44); 1-acyl-sn-glycerol-3-phosphate acyltransferase alpha (AGPAT1, Q95JH2)

Metabolites:
Coenzyme A; DG(20:0/i-20:0/0:0); Dihydroxyacetone phosphate; Eicosanoyl-CoA; Glycerol 3-phosphate; Hydrogen Ion; Isodocosanoyl-CoA; Isoeicosanoyl-CoA; LPA(20:0/0:0); NAD; NADH; PA(20:0/i-20:0); Phosphate; TG(20:0/i-20:0/i-22:0); Water